# C5-Branched dibasic acid metabolism - Vibrio cholerae O1 MJ-1236
KEGG pathway vcj00660
Organism: Vibrio cholerae O1 MJ-1236 (Prokaryotes > Bacteria > other Gammaproteobacteria > Vibrio)
Genes are placed on KEGG's reference pathway by orthology. The organism may not use every step.
Class: Metabolism > Carbohydrate metabolism

## Isoleucine biosynthesis, pyruvate => 2-oxobutanoate (module M00535, partly present)
1. Pyruvate => (R)-2-Methylmalate. Reaction R07399. No gene is listed for this step.
2. (R)-2-Methylmalate <=> 2-Methylmaleate. (R)-2-Methylmalate <=> 2-Methylmaleate + H2O (R03896, EC 4.2.1.35). Catalysed by 3-isopropylmalate/(R)-2-methylmalate dehydratase large subunit: VCD_001864; 3-isopropylmalate/(R)-2-methylmalate dehydratase small subunit: VCD_001863.
3. 2-Methylmaleate <=> D-erythro-3-Methylmalate. 2-Methylmaleate + H2O <=> D-erythro-3-Methylmalate (R03898, EC 4.2.1.35). Catalysed by 3-isopropylmalate/(R)-2-methylmalate dehydratase large subunit: VCD_001864; 3-isopropylmalate/(R)-2-methylmalate dehydratase small subunit: VCD_001863.
4. D-erythro-3-Methylmalate <=> 2-Oxobutanoate. 2-Oxobutanoate + CO2 + NADH + H+ <=> D-erythro-3-Methylmalate + NAD+ (R00994, EC 1.1.1.85). Catalysed by 3-isopropylmalate dehydrogenase: VCD_001865.

## Further reactions
- Pyruvate => (S)-2-Acetolactate. (S)-2-Acetolactate + CO2 <=> 2 Pyruvate (R00226, EC 2.2.1.6). Catalysed by acetolactate synthase I/II/III large subunit: VCD_001499, VCD_001873, VCD_002786; acetolactate synthase I/III small subunit: VCD_001874; acetolactate synthase II small subunit: VCD_001498.
- Itaconate <=> Itaconyl-CoA. ATP + Itaconate + CoA <=> ADP + Orthophosphate + Itaconyl-CoA (R02404, EC 6.2.1.5). Catalysed by succinyl-CoA synthetase alpha subunit: VCD_002283; succinyl-CoA synthetase beta subunit: VCD_002282.
